AGORA2 Escherichia coli p0305293 14: Methionine and cysteine metabolism
Organism: Escherichia coli p0305293 14
20 reactions and 21 genes.

- 5 Methyltetrahydropteroyltri L glutamate + S-Adenosyl-L-homocysteine + proton <-> S-Adenosyl-L-methionine + Tetrahydropteroyltri L glutamate in the cytosol. Methyltransferase (EC 2.1.1.-), encoded by ECP030529314_RS23315.
- S-Adenosyl-L-homocysteine + Water <-> Adenine + S-Ribosyl-L-homocysteine in the cytosol. S-adenosylhomocysteine nucleosidase reversible (EC 3.2.2.9), encoded by ECP030529314_RS02695 and ECP030529314_RS02695.
- S-Ribosyl-L-homocysteine -> 4,5-dihydroxy-2,3-pentanedione + L-homocysteine in the cytosol. S-ribosylhomocysteine cleavage enzyme (EC 4.4.1.21), encoded by ECP030529314_RS16915.
- L-homocysteine + L-serine -> L-cystathionine + Water in the cytosol. Cystathionine Beta-Synthase (EC 4.2.1.22), encoded by 1125646.3.3045_5.peg or 1125646.3.3052_5.peg.
- L-cystathionine + Water -> L-homocysteine + Ammonium + Pyruvate in the cytosol. cystathionine b-lyase (EC 4.4.1.8), encoded by 1125646.3.3769_18.peg.
- 5-Methyltetrahydrofolate + L-homocysteine -> proton + L-methionine + 5,6,7,8-Tetrahydrofolate in the cytosol. Methionine Synthase (EC 2.1.1.13), encoded by 1125646.3.4702.peg.
- ATP + Water + L-methionine -> S-Adenosyl-L-methionine + hydrogenphosphate + Diphosphate in the cytosol. Methionine Adenosyltransferase (EC 2.5.1.6), encoded by ECP030529314_RS18485.
- L-Methionine Sulfoxide + Reduced thioredoxin <-> Water + L-methionine + Oxidized thioredoxin in the cytosol. L-methionine-S-oxide reductase, reversible (EC 1.8.4.13, 1.8.4.14), encoded by ECP030529314_RS25030.
- O-Acetyl-L-serine + Reduced thioredoxin + thiosulfate(2-) <-> Acetate + L-cysteine + proton + Sulfite + Oxidized thioredoxin in the cytosol. cysteine synthase (Thiosulfate) (EC 2.5.1.47), encoded by ECP030529314_RS15580.
- L-cysteine + Water -> Hydrogen sulfide + Ammonium + Pyruvate in the cytosol. Cysteine Desulfhydrase (EC 4.4.1.1), encoded by ECP030529314_RS19200.
- O-Acetyl-L-serine + Hydrogen sulfide -> Acetate + L-cysteine + proton in the cytosol. cysteine synthase (EC 2.5.1.47), encoded by 1125646.3.3045_5.peg or 1125646.3.3052_5.peg.
- O-Acetyl-L-homoserine + L-cysteine -> Acetate + L-cystathionine + proton in the cytosol. O-Acetyl-L-homoserine succinate-lyase (adding cysteine) (EC 2.5.1.48), encoded by 1125646.3.4632.peg.
- L-cysteine + O-Succinyl-L-homoserine <-> L-cystathionine + proton + Succinate in the cytosol. O-succinylhomoserine lyase reversible (EC 4.2.99.9), encoded by ECP030529314_RS23590.
- Water + O-Succinyl-L-homoserine <-> 2-Oxobutanoate + proton + Ammonium + Succinate in the cytosol. O-succinylhomoserine lyase (elimination), reversible (EC 4.2.99.9), encoded by ECP030529314_RS23590.
- 5 Methyltetrahydropteroyltri L glutamate + L-homocysteine -> L-methionine + Tetrahydropteroyltri L glutamate in the cytosol. 5 methyltetrahydropteroyltriglutamate homocysteine S methyltransferase (EC 2.1.1.14), encoded by 1125646.3.4581_18.peg.
- L-homoserine + Succinyl-CoA -> Coenzyme A + O-Succinyl-L-homoserine in the cytosol. homoserine O-succinyltransferase (EC 2.3.1.46), encoded by 1125646.3.4695.peg.
- Phosphoadenosine phosphosulfate + Reduced thioredoxin -> 2 proton + adenosine 3,5-bismonophosphate(4-) + Sulfite + Oxidized thioredoxin in the cytosol. RE3009C, encoded by ECP030529314_RS17425 and unknown gene.
- Acetyl-CoA + L-serine -> O-Acetyl-L-serine + Coenzyme A in the cytosol. Serine acetyltransferase (EC 2.3.1.30), encoded by 1125646.3.4352_1.peg.
- 2-keto-4-methylthiobutyrate + L-glutamate -> 2-Oxoglutarate + L-methionine in the cytosol. 2-keto-4-methylthiobutyrate transamination (EC 2.6.1.5, 2.6.1.57), encoded by ECP030529314_RS04855.
- L-serine -> Ammonium + Pyruvate in the cytosol. L-Serine Ammonia-Lyase Ec:4.3.1.17, encoded by (ECP030529314_RS11995 or ECP030529314_RS19730 or ECP030529314_RS17605) and (ECP030529314_RS11995 or ECP030529314_RS19730 or ECP030529314_RS17605).

Genes: ECP030529314_RS23315, ECP030529314_RS02695, ECP030529314_RS19200, 1125646.3.3045_5.peg, 1125646.3.3052_5.peg, ECP030529314_RS15580, 1125646.3.3769_18.peg, 1125646.3.4695.peg, ECP030529314_RS18485, 1125646.3.4632.peg, 1125646.3.4702.peg, ECP030529314_RS25030, 1125646.3.4581_18.peg, ECP030529314_RS17425, ECP030529314_RS16915, 1125646.3.4352_1.peg, ECP030529314_RS23590, ECP030529314_RS04855, ECP030529314_RS11995, ECP030529314_RS19730, ECP030529314_RS17605